A KEGG organism pathway
Organism: Mycoplasmopsis bovirhinis (Prokaryotes > Bacteria > Mycoplasmatota > Mycoplasmopsis)
The steps and any description are KEGG's general ones. This genome's genes are matched to them by orthology.
Only part of this genome's gene assignments is listed here.

Reaction sequence 1 (genes listed for only part of it)
1) Glycerone phosphate <=> D-Glyceraldehyde 3-phosphate. D-Glyceraldehyde 3-phosphate <=> Glycerone phosphate (R01015, EC 5.3.1.1). Catalysed by triosephosphate isomerase (TIM): CO229_02490.
2) D-Glyceraldehyde 3-phosphate <=> 3-Phospho-D-glyceroyl phosphate. D-Glyceraldehyde 3-phosphate + Orthophosphate + NAD+ <=> 3-Phospho-D-glyceroyl phosphate + NADH + H+ (R01061, EC 1.2.1.12). Catalysed by glyceraldehyde 3-phosphate dehydrogenase (phosphorylating): gap (CO229_02105).
3) 3-Phospho-D-glyceroyl phosphate <=> 3-Phospho-D-glycerate. ATP + 3-Phospho-D-glycerate <=> ADP + 3-Phospho-D-glyceroyl phosphate (R01512, EC 2.7.2.3). Catalysed by phosphoglycerate kinase: pgk (CO229_02160).
4) 3-Phospho-D-glycerate <=> 2-Phospho-D-glycerate. 2-Phospho-D-glycerate <=> 3-Phospho-D-glycerate (R01518, EC 5.4.2.12). Catalysed by 2,3-bisphosphoglycerate-independent phosphoglycerate mutase: CO229_02355.
5) 2-Phospho-D-glycerate <=> Phosphoenolpyruvate. Reaction R00658.
6) Phosphoenolpyruvate => Pyruvate. ATP + Pyruvate <=> ADP + Phosphoenolpyruvate (R00200, EC 2.7.1.40). Catalysed by pyruvate kinase: pyk (CO229_03195).

Reaction sequence 2 (genes listed for only part of it)
1) alpha-D-Glucose => alpha-D-Glucose 6-phosphate. Reaction R01786 or R02189 or R09085.
2) alpha-D-Glucose 6-phosphate <=> D-Fructose 6-phosphate. Reaction R13199.
3) D-Fructose 6-phosphate => D-Fructose 1,6-bisphosphate. ATP + D-Fructose 6-phosphate <=> ADP + D-Fructose 1,6-bisphosphate (R00756, EC 2.7.1.11). Catalysed by 6-phosphofructokinase 1: pfkA (CO229_01795).
4) D-Fructose 1,6-bisphosphate <=> Glycerone phosphate + D-Glyceraldehyde 3-phosphate (R01068, EC 4.1.2.13). Catalysed by fructose-bisphosphate aldolase, class II: fba (CO229_01250).
5) Glycerone phosphate <=> D-Glyceraldehyde 3-phosphate. Reaction R01015 (CO229_02490), as in step 1 of reaction sequence 1.
6) D-Glyceraldehyde 3-phosphate <=> 3-Phospho-D-glyceroyl phosphate. Reaction R01061 (gap), as in step 2 of reaction sequence 1.
7) 3-Phospho-D-glyceroyl phosphate <=> 3-Phospho-D-glycerate. Reaction R01512 (pgk), as in step 3 of reaction sequence 1.
8) 3-Phospho-D-glycerate <=> 2-Phospho-D-glycerate. Reaction R01518 (CO229_02355), as in step 4 of reaction sequence 1.
9) 2-Phospho-D-glycerate <=> Phosphoenolpyruvate. Reaction R00658.
10) Phosphoenolpyruvate => Pyruvate. Reaction R00200 (pyk), as in step 6 of reaction sequence 1.

Reaction sequence 3 (genes listed for only part of it)
1) CO2 + D-Ribulose 1,5-bisphosphate => 3-Phospho-D-glycerate. Reaction R00024.
2) 3-Phospho-D-glycerate <=> 3-Phospho-D-glyceroyl phosphate. Reaction R01512 (pgk), as in step 3 of reaction sequence 1.
3) 3-Phospho-D-glyceroyl phosphate <=> D-Glyceraldehyde 3-phosphate. Reaction R01061 (gap), as in step 2 of reaction sequence 1.
4) D-Glyceraldehyde 3-phosphate <=> Glycerone phosphate. Reaction R01015 (CO229_02490), as in step 1 of reaction sequence 1.
5) D-Glyceraldehyde 3-phosphate + Glycerone phosphate <=> D-Fructose 1,6-bisphosphate. Reaction R01068 (fba), as in step 4 of reaction sequence 2.
6) D-Fructose 1,6-bisphosphate => D-Fructose 6-phosphate. Reaction R00762.
7) D-Fructose 6-phosphate + D-Glyceraldehyde 3-phosphate <=> D-Erythrose 4-phosphate + D-Xylulose 5-phosphate. Reaction R01067.
8) D-Erythrose 4-phosphate + Glycerone phosphate => Sedoheptulose 1,7-bisphosphate. Sedoheptulose 1,7-bisphosphate <=> Glycerone phosphate + D-Erythrose 4-phosphate (R01829, EC 4.1.2.13). Catalysed by fructose-bisphosphate aldolase, class II: fba.
9) From the product of step 7: D-Erythrose 4-phosphate + D-Fructose 6-phosphate <=> Sedoheptulose 7-phosphate + D-Glyceraldehyde 3-phosphate. Reaction R08575.
10) From the product of step 8: Sedoheptulose 1,7-bisphosphate => Sedoheptulose 7-phosphate. Reaction R01845.
11) Sedoheptulose 7-phosphate + D-Glyceraldehyde 3-phosphate <=> D-Ribose 5-phosphate + D-Xylulose 5-phosphate. Reaction R01641.
12) D-Ribose 5-phosphate <=> D-Ribulose 5-phosphate (R01056, EC 5.3.1.6). Catalysed by ribose 5-phosphate isomerase B: CO229_02830.
13) From the product of step 11: D-Xylulose 5-phosphate <=> D-Ribulose 5-phosphate. D-Ribulose 5-phosphate <=> D-Xylulose 5-phosphate (R01529, EC 5.1.3.1). Catalysed by ribulose-phosphate 3-epimerase: CO229_03110.
14) D-Ribulose 5-phosphate => D-Ribulose 1,5-bisphosphate. Reaction R01523.

Further reactions
- Glycine => L-Serine. 5,10-Methylenetetrahydrofolate + Glycine + H2O <=> Tetrahydrofolate + L-Serine (R00945, EC 2.1.2.1). Catalysed by glycine hydroxymethyltransferase: glyA (CO229_02530).
- Acetate <=> Acetyl phosphate. ATP + Acetate <=> ADP + Acetyl phosphate (R00315, EC 2.7.2.1). Catalysed by acetate kinase: CO229_03155.

This pathway is Carbon metabolism - Mycoplasmopsis bovirhinis.
KEGG pathway mboh01200
Class: Pathway map

Carbon metabolism is the most basic aspect of life. This map presents an overall view of central carbon metabolism, where the number of carbons is shown for each compound denoted by a circle, excluding a cofactor (CoA, CoM, THF, or THMPT) that is replaced by an asterisk. The map contains carbon utilization pathways of glycolysis (map00010), pentose phosphate pathway (map00030), and citrate cycle (map00020), and six known carbon fixation pathways (map00710 and map00720) as well as some pathways of methane metabolism (map00680). The six carbon fixation pathways are: (1) reductive pentose phosphate cycle (Calvin cycle) in plants and cyanobacteria that perform oxygenic photosynthesis, (2) reductive citrate cycle in photosynthetic green sulfur bacteria and some chemolithoautotrophs, (3) 3-hydroxypropionate bi-cycle in photosynthetic green nonsulfur bacteria, two variants of 4-hydroxybutyrate pathways in Crenarchaeota called (4) hydroxypropionate-hydroxybutyrate cycle and (5) dicarboxylate-hydroxybutyrate cycle, and (6) reductive acetyl-CoA pathway in methanogenic bacteria.

Modules complete in this genome
- Glycolysis, core module involving three-carbon compounds (M00002)
